One subsystem of KBase model GCF_000758725.1, a genome-scale metabolic model of Paenibacillus odorifer: 17 reactions and 19 genes.
The model file names no subsystems; reactions are grouped by the subsystem or pathway that their identifiers have in BiGG, VMH, KEGG or MetaCyc, so a group may be only a fragment of its pathway.

reaction | equation | compartment | EC | gene rule | PMID
ATP:D-ribose 5-phosphotransferase | ATP + D-Ribose <-> ADP + H+ + ribose-5-phosphate | cytosol | 2.7.1.15 | rbsK and rbsK | -
D-ribose-5-phosphate aldose-ketose-isomerase | ribose-5-phosphate <-> D-Ribulose5-phosphate | cytosol | 5.3.1.6 | rpiA | -
D-Ribulose-5-phosphate 3-epimerase | D-Ribulose5-phosphate <-> D-Xylulose5-phosphate | cytosol | 5.1.3.1 | rpe | -
D-Xylulose 5-phosphate D-glyceraldehyde-3-phosphate-lyase (adding phosphate; acetyl-phosphate-forming) | Phosphate + D-Xylulose5-phosphate -> H2O + Glyceraldehyde3-phosphate + Acetylphosphate | cytosol | 4.1.2.22, 4.1.2.9 | PODO_RS01085 | -
2-dehydro-3-deoxy-D-gluconate-6-phosphate D-glyceraldehyde-3-phosphate-lyase | 2-Keto-3-deoxy-6-phosphogluconate <-> Pyruvate + Glyceraldehyde3-phosphate | cytosol | 4.1.2.-, 4.1.2.14 | PODO_RS23210 | -
sedoheptulose-7-phosphate:D-glyceraldehyde-3-phosphate glyceronetransferase | Glyceraldehyde3-phosphate + Sedoheptulose7-phosphate <-> D-fructose-6-phosphate + D-Erythrose4-phosphate | cytosol | 2.2.1.2 | fsa | -
2-deoxy-D-ribose-5-phosphate acetaldehyde-lyase (D-glyceraldehyde-3-phosphate-forming) | deoxyribose-5-phosphate <-> Acetaldehyde + Glyceraldehyde3-phosphate | cytosol | 4.1.2.4 | deoC | -
Sedoheptulose-7-phosphate:D-glyceraldehyde-3-phosphate glycolaldehyde transferase | Glyceraldehyde3-phosphate + Sedoheptulose7-phosphate <-> ribose-5-phosphate + D-Xylulose5-phosphate | cytosol | 2.2.1.1 | tkt | -
ATP:D-ribose-5-phosphate diphosphotransferase | ATP + ribose-5-phosphate <-> AMP + H+ + PRPP | cytosol | 2.7.6.1 | PODO_RS00810 and PODO_RS00240 | -
D-Ribose 1,5-phosphomutase | Ribose 1-phosphate <-> ribose-5-phosphate | cytosol | 5.4.2.2, 5.4.2.7 | deoB and deoB | -
ATP:2-dehydro-3-deoxy-D-gluconate 6-phosphotransferase | ATP + 2-keto-3-deoxygluconate <-> ADP + H+ + 2-Keto-3-deoxy-6-phosphogluconate | cytosol | 2.7.1.178, 2.7.1.45 | PODO_RS23215 | -
2-Deoxy-D-ribose 1-phosphate 1,5-phosphomutase | deoxyribose-1-phosphate <-> deoxyribose-5-phosphate | cytosol | 5.4.2.7 | deoB and deoB | -
Deoxyribokinase | ADP + H+ + deoxyribose-5-phosphate <-> ATP + Thyminose | cytosol | 2.7.1.15 | rbsK and rbsK | -
ATP:D-Gluconate 6-phosphotransferase | ATP + GLCN <-> ADP + H+ + 6-Phospho-D-gluconate | cytosol | 2.7.1.12 | PODO_RS13745 and gntK | -
6-Phospho-D-gluconate:NADP+ 2-oxidoreductase (decarboxylating) | NADP + 6-Phospho-D-gluconate -> NADPH + CO2 + D-Ribulose5-phosphate | cytosol | 1.1.1.351, 1.1.1.44 | gndA and gnd | -
beta-D-Glucose-6-phosphate:NADP+ 1-oxoreductase | NADP + beta-D-Glucose 6-phosphate <-> NADPH + H+ + 6-phospho-D-glucono-1-5-lactone | cytosol | 1.1.1.49 | zwf and zwf | -
6-Phospho-D-glucono-1,5-lactone lactonohydrolase | H2O + 6-phospho-D-glucono-1-5-lactone -> H+ + 6-Phospho-D-gluconate | cytosol | 3.1.1.31 | PODO_RS02150 and PODO_RS12235 | -

Subsystem: Pentose phosphate pathway